One subsystem of Roseibacterium-elongatum (paromita98/RECONSTRUCTION-OF-GENOME-SCALE-METABOLIC-MODEL), a genome-scale metabolic model of Roseicyclus elongatus: 3 reactions and 1 gene.

reaction | equation | compartment | EC | gene rule | PMID
Maltose alpha-D-glucosylmutase | Maltose <-> TRHL | cytosol | 5.4.99.16 | NZ_CP004372_1_2940599_2938992 | -
Maltose alpha-D-glucosylmutase | alpha-Maltose <-> TRHL | cytosol | 5.4.99.16 | NZ_CP004372_1_2940599_2938992 | -
Maltose alpha-D-glucosylmutase | beta-Maltose <-> TRHL | cytosol | 5.4.99.16 | NZ_CP004372_1_2940599_2938992 | -

Subsystem: trehalose biosynthesis IV